GCA_009680455.1 (dienerlab/2026_strain_course): S-adenosyl-L-methionine cycle II
Organism: an organism or community that the file does not name
4 reactions and 4 genes.

1. 5-Methyltetrahydropteroyltri-L-glutamate:L-homocysteine S-methyltransferase, EC 2.1.1.14
   Homocysteine + 5-Methyltetrahydropteroyltri-L-glutamate => L-Methionine + Tetrahydropteroyltri-L-glutamate  (cytosol)
   Genes: WKRD01000010_1_68
   KEGG R04405; MetaNetX MNXR101555

2. ATP:L-methionine S-adenosyltransferase, EC 2.5.1.6
   H2O + ATP + L-Methionine => PPi + Phosphate + H+ + S-Adenosyl-L-methionine  (cytosol)
   Genes: WKRD01000001_1_251 or WKRD01000009_1_113
   KEGG R00177; MetaNetX MNXR101407

3. 5-methyltetrahydropteroyltri-L-glutamate:L-selenohomocysteine Se-methyltransferase, EC 2.1.1.14
   5-Methyltetrahydropteroyltri-L-glutamate + Selenohomocysteine <=> Tetrahydropteroyltri-L-glutamate + Selenomethionine  (cytosol)
   Genes: WKRD01000002_1_246 or WKRD01000010_1_68

4. ATP:L-selenomethione S-adenosyltransferase, EC 2.5.1.6
   H2O + ATP + Selenomethionine => PPi + Phosphate + H+ + Se-Adenosylselenomethionine  (cytosol)
   Genes: WKRD01000001_1_251 or WKRD01000009_1_113
   KEGG R04771; MetaNetX MNXR104321

Genes: WKRD01000001_1_251, WKRD01000009_1_113, WKRD01000010_1_68, WKRD01000002_1_246